A KEGG organism pathway
Organism: Halomonas sp. FeN2 (Prokaryotes > Bacteria > other Gammaproteobacteria > Halomonas)
The steps and any description are KEGG's general ones. This genome's genes are matched to them by orthology.
Only part of this genome's gene assignments is listed here.

Reactions:
Salicylate => Catechol. Salicylate + Oxygen + NADH + H+ <=> Catechol + CO2 + NAD+ + H2O (R00818, EC 1.14.13.1). Catalysed by salicylate hydroxylase: salA (KF947_10630).
3-Methylsalicylate => 2,3-Dihydroxytoluene. 3-Methylsalicylate + Oxygen + NADH + H+ <=> 2,3-Dihydroxytoluene + NAD+ + CO2 + H2O (R06915, EC 1.14.13.1). Catalysed by salicylate hydroxylase: salA.
1-Hydroxymethylnaphthalene => 1-Naphthaldehyde. 1-Hydroxymethylnaphthalene + NAD+ <=> 1-Naphthaldehyde + NADH + H+ (R06917, EC 1.1.1.1). Catalysed by S-(hydroxymethyl)glutathione dehydrogenase / alcohol dehydrogenase: KF947_05340; alcohol dehydrogenase, propanol-preferring: adhP (KF947_05895).
(2-Naphthyl)methanol => 2-Naphthaldehyde. (2-Naphthyl)methanol + NAD+ <=> 2-Naphthaldehyde + NADH + H+ (R06927, EC 1.1.1.1). Catalysed by S-(hydroxymethyl)glutathione dehydrogenase / alcohol dehydrogenase: KF947_05340; alcohol dehydrogenase, propanol-preferring: adhP.
4-Hydroxymethylsalicylate => 4-Hydroxymethylcatechol. 4-Hydroxymethylsalicylate + Oxygen + NADH + H+ <=> 4-Hydroxymethylcatechol + NAD+ + H2O + CO2 (R06936, EC 1.14.13.1). Catalysed by salicylate hydroxylase: salA.
4-Methylsalicylate => 4-Methylcatechol. 4-Methylsalicylate + Oxygen + NADH + H+ <=> 4-Methylcatechol + NAD+ + H2O + CO2 (R06939, EC 1.14.13.1). Catalysed by salicylate hydroxylase: salA.

The pathway described above: Naphthalene degradation - Halomonas sp. FeN2
KEGG pathway hafn00626
Class: Metabolism > Xenobiotics biodegradation and metabolism
